One subsystem of 1720300.0 (lanl/friendlyNets), a genome-scale metabolic model of Mediterraneibacter massiliensis: 3 reactions and 1 gene.
The model file names no subsystems; reactions are grouped by the subsystem or pathway that their identifiers have in BiGG, VMH, KEGG or MetaCyc, so a group may be only a fragment of its pathway.

reaction | equation | compartment | EC | gene rule | PMID
adenosine 3',5'-bisphosphate,sulfite:oxidized-thioredoxin oxidoreductase (3'-phosphoadenosine-5'-phosphosulfate -forming) | 3-phosphoadenylylsulfate + trdrd -> Adenosine 3-5-bisphosphate + H+ + Sulfite + trdox | cytosol | 1.8.4.8 | WP_059068535.1 | -
Sulfite:oxygen oxidoreductase | H2O + O2 + Sulfite -> H2O2 + Sulfate + H+ | cytosol | 1.8.3.1 | - | -
hydrogen-sulfide:NADP+ oxidoreductase | 3 H2O + 3 NADP + H2S -> 3 NADPH + 3 H+ + Sulfite | cytosol | 1.8.1.2, 1.8.2.2 | - | -

Subsystem: Sulfur metabolism